Pathway: Fatty acid metabolism - Acinetobacter baumannii 1656-2
KEGG pathway abx01212
Organism: Acinetobacter baumannii 1656-2 (Prokaryotes > Bacteria > other Gammaproteobacteria > Acinetobacter)
Genes are placed on KEGG's reference pathway by orthology. The organism may not use every step.
Class: Pathway map

[Fatty acid biosynthesis, elongation (module M00083, complete in this genome)]
Step 1: Acetyl-[acyl-carrier protein] + Malonyl-[acyl-carrier protein] => Acetoacetyl-[acp]. Acetyl-[acyl-carrier protein] + Malonyl-[acyl-carrier protein] <=> Acetoacetyl-[acp] + CO2 + Acyl-carrier protein (R04355, EC 2.3.1.179, 2.3.1.41). Catalysed by 3-oxoacyl-[acyl-carrier-protein] synthase I: ABK1_0120, ABK1_0565, ABK1_0851; 3-oxoacyl-[acyl-carrier-protein] synthase II: ABK1_0568.
Step 2: Acetoacetyl-[acp] => (3R)-3-Hydroxybutanoyl-[acyl-carrier protein]. (3R)-3-Hydroxybutanoyl-[acyl-carrier protein] + NADP+ <=> Acetoacetyl-[acp] + NADPH + H+ (R04533, EC 1.1.1.100). Catalysed by 3-oxoacyl-[acyl-carrier protein] reductase: ABK1_0567, ABK1_0815, ABK1_1480, ABK1_1901, ABK1_2411, ABK1_2438.
Step 3: (3R)-3-Hydroxybutanoyl-[acyl-carrier protein] => But-2-enoyl-[acyl-carrier protein]. (3R)-3-Hydroxybutanoyl-[acyl-carrier protein] <=> But-2-enoyl-[acyl-carrier protein] + H2O (R04428, EC 4.2.1.59). Catalysed by 3-hydroxyacyl-[acyl-carrier-protein] dehydratase: ABK1_2553.
Step 4: But-2-enoyl-[acyl-carrier protein] => Butyryl-[acp]. Butyryl-[acp] + NAD+ <=> But-2-enoyl-[acyl-carrier protein] + NADH + H+ (R04429, EC 1.3.1.9). Catalysed by enoyl-[acyl-carrier protein] reductase I: ABK1_0577. Alternatively: Butyryl-[acp] + NADP+ <=> But-2-enoyl-[acyl-carrier protein] + NADPH + H+ (R04430, EC 1.3.1.10). Catalysed by enoyl-[acyl-carrier protein] reductase I: ABK1_0577.
Step 5: Butyryl-[acp] + Malonyl-[acyl-carrier protein] => 3-Oxohexanoyl-[acp]. Butyryl-[acp] + Malonyl-[acyl-carrier protein] <=> 3-Oxohexanoyl-[acp] + CO2 + Acyl-carrier protein (R04952, EC 2.3.1.179, 2.3.1.41). Catalysed by 3-oxoacyl-[acyl-carrier-protein] synthase I: ABK1_0120, ABK1_0565, ABK1_0851; 3-oxoacyl-[acyl-carrier-protein] synthase II: ABK1_0568.
Step 6: 3-Oxohexanoyl-[acp] => (3R)-3-Hydroxyhexanoyl-[acyl-carrier protein]. (3R)-3-Hydroxyhexanoyl-[acyl-carrier protein] + NADP+ <=> 3-Oxohexanoyl-[acp] + NADPH + H+ (R04953, EC 1.1.1.100). Catalysed by 3-oxoacyl-[acyl-carrier protein] reductase: ABK1_0567, ABK1_0815, ABK1_1480, ABK1_1901, ABK1_2411, ABK1_2438.
Step 7: (3R)-3-Hydroxyhexanoyl-[acyl-carrier protein] => trans-Hex-2-enoyl-[acp]. (3R)-3-Hydroxyhexanoyl-[acyl-carrier protein] <=> trans-Hex-2-enoyl-[acp] + H2O (R04954, EC 4.2.1.59). Catalysed by 3-hydroxyacyl-[acyl-carrier-protein] dehydratase: ABK1_2553.
Step 8: trans-Hex-2-enoyl-[acp] => Hexanoyl-[acp]. Hexanoyl-[acp] + NAD+ <=> trans-Hex-2-enoyl-[acp] + NADH + H+ (R04955, EC 1.3.1.9). Catalysed by enoyl-[acyl-carrier protein] reductase I: ABK1_0577. Alternatively: Hexanoyl-[acp] + NADP+ <=> trans-Hex-2-enoyl-[acp] + NADPH + H+ (R04956, EC 1.3.1.10). Catalysed by enoyl-[acyl-carrier protein] reductase I: ABK1_0577.
Step 9: Hexanoyl-[acp] + Malonyl-[acyl-carrier protein] => 3-Oxooctanoyl-[acp]. Hexanoyl-[acp] + Malonyl-[acyl-carrier protein] <=> 3-Oxooctanoyl-[acp] + CO2 + Acyl-carrier protein (R04957, EC 2.3.1.179, 2.3.1.41). Catalysed by 3-oxoacyl-[acyl-carrier-protein] synthase I: ABK1_0120, ABK1_0565, ABK1_0851; 3-oxoacyl-[acyl-carrier-protein] synthase II: ABK1_0568.
Step 10: 3-Oxooctanoyl-[acp] => (3R)-3-Hydroxyoctanoyl-[acyl-carrier protein]. (3R)-3-Hydroxyoctanoyl-[acyl-carrier protein] + NADP+ <=> 3-Oxooctanoyl-[acp] + NADPH + H+ (R04536, EC 1.1.1.100). Catalysed by 3-oxoacyl-[acyl-carrier protein] reductase: ABK1_0567, ABK1_0815, ABK1_1480, ABK1_1901, ABK1_2411, ABK1_2438.
Step 11: (3R)-3-Hydroxyoctanoyl-[acyl-carrier protein] => trans-Oct-2-enoyl-[acp]. (3R)-3-Hydroxyoctanoyl-[acyl-carrier protein] <=> trans-Oct-2-enoyl-[acp] + H2O (R04537, EC 4.2.1.59). Catalysed by 3-hydroxyacyl-[acyl-carrier-protein] dehydratase: ABK1_2553.
Step 12: trans-Oct-2-enoyl-[acp] => Octanoyl-[acp]. Octanoyl-[acp] + NAD+ <=> trans-Oct-2-enoyl-[acp] + NADH + H+ (R04958, EC 1.3.1.9). Catalysed by enoyl-[acyl-carrier protein] reductase I: ABK1_0577. Alternatively: Octanoyl-[acp] + NADP+ <=> trans-Oct-2-enoyl-[acp] + NADPH + H+ (R04959, EC 1.3.1.10). Catalysed by enoyl-[acyl-carrier protein] reductase I: ABK1_0577.
Step 13: Octanoyl-[acp] + Malonyl-[acyl-carrier protein] => 3-Oxodecanoyl-[acp]. Octanoyl-[acp] + Malonyl-[acyl-carrier protein] <=> 3-Oxodecanoyl-[acp] + CO2 + Acyl-carrier protein (R04960, EC 2.3.1.179, 2.3.1.41). Catalysed by 3-oxoacyl-[acyl-carrier-protein] synthase I: ABK1_0120, ABK1_0565, ABK1_0851; 3-oxoacyl-[acyl-carrier-protein] synthase II: ABK1_0568.
Step 14: 3-Oxodecanoyl-[acp] => (3R)-3-Hydroxydecanoyl-[acyl-carrier protein]. (3R)-3-Hydroxydecanoyl-[acyl-carrier protein] + NADP+ <=> 3-Oxodecanoyl-[acp] + NADPH (R04534, EC 1.1.1.100). Catalysed by 3-oxoacyl-[acyl-carrier protein] reductase: ABK1_0567, ABK1_0815, ABK1_1480, ABK1_1901, ABK1_2411, ABK1_2438.
Step 15: (3R)-3-Hydroxydecanoyl-[acyl-carrier protein] => trans-Dec-2-enoyl-[acp]. (3R)-3-Hydroxydecanoyl-[acyl-carrier protein] <=> trans-Dec-2-enoyl-[acp] + H2O (R04535, EC 4.2.1.59). Catalysed by 3-hydroxyacyl-[acyl-carrier-protein] dehydratase: ABK1_2553.
Step 16: trans-Dec-2-enoyl-[acp] => Decanoyl-[acp]. Decanoyl-[acp] + NAD+ <=> trans-Dec-2-enoyl-[acp] + NADH + H+ (R04961, EC 1.3.1.9). Catalysed by enoyl-[acyl-carrier protein] reductase I: ABK1_0577. Alternatively: Decanoyl-[acp] + NADP+ <=> trans-Dec-2-enoyl-[acp] + NADPH + H+ (R04962, EC 1.3.1.10). Catalysed by enoyl-[acyl-carrier protein] reductase I: ABK1_0577.
Step 17: Decanoyl-[acp] + Malonyl-[acyl-carrier protein] => 3-Oxododecanoyl-[acp]. Decanoyl-[acp] + Malonyl-[acyl-carrier protein] <=> 3-Oxododecanoyl-[acp] + CO2 + Acyl-carrier protein (R04963, EC 2.3.1.179, 2.3.1.41). Catalysed by 3-oxoacyl-[acyl-carrier-protein] synthase I: ABK1_0120, ABK1_0565, ABK1_0851; 3-oxoacyl-[acyl-carrier-protein] synthase II: ABK1_0568.
Step 18: 3-Oxododecanoyl-[acp] => (3R)-3-Hydroxydodecanoyl-[acyl-carrier protein]. (3R)-3-Hydroxydodecanoyl-[acyl-carrier protein] + NADP+ <=> 3-Oxododecanoyl-[acp] + NADPH + H+ (R04964, EC 1.1.1.100). Catalysed by 3-oxoacyl-[acyl-carrier protein] reductase: ABK1_0567, ABK1_0815, ABK1_1480, ABK1_1901, ABK1_2411, ABK1_2438.
Step 19: (3R)-3-Hydroxydodecanoyl-[acyl-carrier protein] => trans-Dodec-2-enoyl-[acp]. (3R)-3-Hydroxydodecanoyl-[acyl-carrier protein] <=> trans-Dodec-2-enoyl-[acp] + H2O (R04965, EC 4.2.1.59). Catalysed by 3-hydroxyacyl-[acyl-carrier-protein] dehydratase: ABK1_2553.
Step 20: trans-Dodec-2-enoyl-[acp] => Dodecanoyl-[acyl-carrier protein]. Dodecanoyl-[acyl-carrier protein] + NAD+ <=> trans-Dodec-2-enoyl-[acp] + NADH + H+ (R04724, EC 1.3.1.9). Catalysed by enoyl-[acyl-carrier protein] reductase I: ABK1_0577. Alternatively: Dodecanoyl-[acyl-carrier protein] + NADP+ <=> trans-Dodec-2-enoyl-[acp] + NADPH + H+ (R04725, EC 1.3.1.10). Catalysed by enoyl-[acyl-carrier protein] reductase I: ABK1_0577.
Step 21: Dodecanoyl-[acyl-carrier protein] + Malonyl-[acyl-carrier protein] => 3-Oxotetradecanoyl-[acp]. Dodecanoyl-[acyl-carrier protein] + Malonyl-[acyl-carrier protein] <=> 3-Oxotetradecanoyl-[acp] + CO2 + Acyl-carrier protein (R04726, EC 2.3.1.179, 2.3.1.41). Catalysed by 3-oxoacyl-[acyl-carrier-protein] synthase I: ABK1_0120, ABK1_0565, ABK1_0851; 3-oxoacyl-[acyl-carrier-protein] synthase II: ABK1_0568.
Step 22: 3-Oxotetradecanoyl-[acp] => (3R)-3-Hydroxytetradecanoyl-[acyl-carrier protein]. (3R)-3-Hydroxytetradecanoyl-[acyl-carrier protein] + NADP+ <=> 3-Oxotetradecanoyl-[acp] + NADPH + H+ (R04566, EC 1.1.1.100). Catalysed by 3-oxoacyl-[acyl-carrier protein] reductase: ABK1_0567, ABK1_0815, ABK1_1480, ABK1_1901, ABK1_2411, ABK1_2438.
Step 23: (3R)-3-Hydroxytetradecanoyl-[acyl-carrier protein] => trans-Tetradec-2-enoyl-[acp]. (3R)-3-Hydroxytetradecanoyl-[acyl-carrier protein] <=> trans-Tetradec-2-enoyl-[acp] + H2O (R04568, EC 4.2.1.59). Catalysed by 3-hydroxyacyl-[acyl-carrier-protein] dehydratase: ABK1_2553.
Step 24: trans-Tetradec-2-enoyl-[acp] => Tetradecanoyl-[acp]. Tetradecanoyl-[acp] + NAD+ <=> trans-Tetradec-2-enoyl-[acp] + NADH + H+ (R04966, EC 1.3.1.9). Catalysed by enoyl-[acyl-carrier protein] reductase I: ABK1_0577. Alternatively: Tetradecanoyl-[acp] + NADP+ <=> trans-Tetradec-2-enoyl-[acp] + NADPH + H+ (R04967, EC 1.3.1.10). Catalysed by enoyl-[acyl-carrier protein] reductase I: ABK1_0577.
Step 25: Tetradecanoyl-[acp] + Malonyl-[acyl-carrier protein] => 3-Oxohexadecanoyl-[acp]. Tetradecanoyl-[acp] + Malonyl-[acyl-carrier protein] <=> 3-Oxohexadecanoyl-[acp] + CO2 + Acyl-carrier protein (R04968, EC 2.3.1.179, 2.3.1.41). Catalysed by 3-oxoacyl-[acyl-carrier-protein] synthase I: ABK1_0120, ABK1_0565, ABK1_0851; 3-oxoacyl-[acyl-carrier-protein] synthase II: ABK1_0568.
Step 26: 3-Oxohexadecanoyl-[acp] => (3R)-3-Hydroxypalmitoyl-[acyl-carrier protein]. (3R)-3-Hydroxypalmitoyl-[acyl-carrier protein] + NADP+ <=> 3-Oxohexadecanoyl-[acp] + NADPH + H+ (R04543, EC 1.1.1.100). Catalysed by 3-oxoacyl-[acyl-carrier protein] reductase: ABK1_0567, ABK1_0815, ABK1_1480, ABK1_1901, ABK1_2411, ABK1_2438.
Step 27: (3R)-3-Hydroxypalmitoyl-[acyl-carrier protein] => trans-Hexadec-2-enoyl-[acp]. (3R)-3-Hydroxypalmitoyl-[acyl-carrier protein] <=> trans-Hexadec-2-enoyl-[acp] + H2O (R04544, EC 4.2.1.59). Catalysed by 3-hydroxyacyl-[acyl-carrier-protein] dehydratase: ABK1_2553.
Step 28: trans-Hexadec-2-enoyl-[acp] => Hexadecanoyl-[acp]. Hexadecanoyl-[acp] + NAD+ <=> trans-Hexadec-2-enoyl-[acp] + NADH + H+ (R04969, EC 1.3.1.9). Catalysed by enoyl-[acyl-carrier protein] reductase I: ABK1_0577. Alternatively: Hexadecanoyl-[acp] + NADP+ <=> trans-Hexadec-2-enoyl-[acp] + NADPH + H+ (R04970, EC 1.3.1.10). Catalysed by enoyl-[acyl-carrier protein] reductase I: ABK1_0577.

[beta-Oxidation (module M00087, complete in this genome)]
Step 1: Palmitoyl-CoA => trans-Hexadec-2-enoyl-CoA. Palmitoyl-CoA + FAD <=> trans-Hexadec-2-enoyl-CoA + FADH2 (R01279, EC 1.3.8.7, 1.3.8.8, 1.3.99.-). Catalysed by acyl-CoA dehydrogenase: ABK1_2125, ABK1_2412, ABK1_2451, ABK1_3263; long-chain-acyl-CoA dehydrogenase: ABK1_1210, ABK1_3300; acyl-CoA dehydrogenase: ABK1_1156.
Step 2: trans-Hexadec-2-enoyl-CoA <=> (S)-3-Hydroxyhexadecanoyl-CoA. (S)-3-Hydroxyhexadecanoyl-CoA <=> trans-Hexadec-2-enoyl-CoA + H2O (R04738, EC 4.2.1.17). Catalysed by enoyl-CoA hydratase: ABK1_0139, ABK1_1789, ABK1_1842; 3-hydroxyacyl-CoA dehydrogenase / enoyl-CoA hydratase / 3-hydroxybutyryl-CoA epimerase: ABK1_3154; 3-hydroxyacyl-CoA dehydrogenase / enoyl-CoA hydratase / 3-hydroxybutyryl-CoA epimerase / enoyl-CoA isomerase: ABK1_0349.
Step 3: (S)-3-Hydroxyhexadecanoyl-CoA <=> 3-Oxopalmitoyl-CoA. (S)-3-Hydroxyhexadecanoyl-CoA + NAD+ <=> 3-Oxopalmitoyl-CoA + NADH + H+ (R04737, EC 1.1.1.35). Catalysed by 3-hydroxyacyl-CoA dehydrogenase / enoyl-CoA hydratase / 3-hydroxybutyryl-CoA epimerase: ABK1_3154; 3-hydroxyacyl-CoA dehydrogenase / enoyl-CoA hydratase / 3-hydroxybutyryl-CoA epimerase / enoyl-CoA isomerase: ABK1_0349.
Step 4: 3-Oxopalmitoyl-CoA <=> Tetradecanoyl-CoA + Acetyl-CoA. Tetradecanoyl-CoA + Acetyl-CoA <=> CoA + 3-Oxopalmitoyl-CoA (R03991, EC 2.3.1.16). Catalysed by acetyl-CoA acyltransferase: ABK1_0348.
Step 5: Tetradecanoyl-CoA => trans-Tetradec-2-enoyl-CoA. Tetradecanoyl-CoA + FAD <=> trans-Tetradec-2-enoyl-CoA + FADH2 (R03990, EC 1.3.8.7, 1.3.8.8, 1.3.99.-). Catalysed by acyl-CoA dehydrogenase: ABK1_2125, ABK1_2412, ABK1_2451, ABK1_3263; long-chain-acyl-CoA dehydrogenase: ABK1_1210, ABK1_3300; acyl-CoA dehydrogenase: ABK1_1156.
Step 6: trans-Tetradec-2-enoyl-CoA <=> (S)-3-Hydroxytetradecanoyl-CoA. (S)-3-Hydroxytetradecanoyl-CoA <=> trans-Tetradec-2-enoyl-CoA + H2O (R04740, EC 4.2.1.17). Catalysed by enoyl-CoA hydratase: ABK1_0139, ABK1_1789, ABK1_1842; 3-hydroxyacyl-CoA dehydrogenase / enoyl-CoA hydratase / 3-hydroxybutyryl-CoA epimerase: ABK1_3154; 3-hydroxyacyl-CoA dehydrogenase / enoyl-CoA hydratase / 3-hydroxybutyryl-CoA epimerase / enoyl-CoA isomerase: ABK1_0349.
Step 7: (S)-3-Hydroxytetradecanoyl-CoA <=> 3-Oxotetradecanoyl-CoA. (S)-3-Hydroxytetradecanoyl-CoA + NAD+ <=> 3-Oxotetradecanoyl-CoA + NADH (R04739, EC 1.1.1.35). Catalysed by 3-hydroxyacyl-CoA dehydrogenase / enoyl-CoA hydratase / 3-hydroxybutyryl-CoA epimerase: ABK1_3154; 3-hydroxyacyl-CoA dehydrogenase / enoyl-CoA hydratase / 3-hydroxybutyryl-CoA epimerase / enoyl-CoA isomerase: ABK1_0349.
Step 8: 3-Oxotetradecanoyl-CoA <=> Lauroyl-CoA + Acetyl-CoA. Lauroyl-CoA + Acetyl-CoA <=> CoA + 3-Oxotetradecanoyl-CoA (R03858, EC 2.3.1.16). Catalysed by acetyl-CoA acyltransferase: ABK1_0348.
Step 9: Lauroyl-CoA => 2-trans-Dodecenoyl-CoA. Lauroyl-CoA + FAD <=> 2-trans-Dodecenoyl-CoA + FADH2 (R03857, EC 1.3.8.7, 1.3.8.8, 1.3.99.-). Catalysed by acyl-CoA dehydrogenase: ABK1_2125, ABK1_2412, ABK1_2451, ABK1_3263; long-chain-acyl-CoA dehydrogenase: ABK1_1210, ABK1_3300; acyl-CoA dehydrogenase: ABK1_1156.
Step 10: 2-trans-Dodecenoyl-CoA <=> (S)-3-Hydroxydodecanoyl-CoA. (S)-3-Hydroxydodecanoyl-CoA <=> 2-trans-Dodecenoyl-CoA + H2O (R04170, EC 4.2.1.17). Catalysed by enoyl-CoA hydratase: ABK1_0139, ABK1_1789, ABK1_1842; 3-hydroxyacyl-CoA dehydrogenase / enoyl-CoA hydratase / 3-hydroxybutyryl-CoA epimerase: ABK1_3154; 3-hydroxyacyl-CoA dehydrogenase / enoyl-CoA hydratase / 3-hydroxybutyryl-CoA epimerase / enoyl-CoA isomerase: ABK1_0349.
Step 11: (S)-3-Hydroxydodecanoyl-CoA <=> 3-Oxododecanoyl-CoA. (S)-3-Hydroxydodecanoyl-CoA + NAD+ <=> 3-Oxododecanoyl-CoA + NADH + H+ (R04741, EC 1.1.1.35). Catalysed by 3-hydroxyacyl-CoA dehydrogenase / enoyl-CoA hydratase / 3-hydroxybutyryl-CoA epimerase: ABK1_3154; 3-hydroxyacyl-CoA dehydrogenase / enoyl-CoA hydratase / 3-hydroxybutyryl-CoA epimerase / enoyl-CoA isomerase: ABK1_0349.
Step 12: 3-Oxododecanoyl-CoA <=> Decanoyl-CoA + Acetyl-CoA. Decanoyl-CoA + Acetyl-CoA <=> CoA + 3-Oxododecanoyl-CoA (R04742, EC 2.3.1.16). Catalysed by acetyl-CoA acyltransferase: ABK1_0348.
Step 13: Decanoyl-CoA => trans-Dec-2-enoyl-CoA. Decanoyl-CoA + FAD <=> trans-Dec-2-enoyl-CoA + FADH2 (R04754, EC 1.3.8.7, 1.3.8.8, 1.3.99.-). Catalysed by acyl-CoA dehydrogenase: ABK1_2125, ABK1_2412, ABK1_2451, ABK1_3263; long-chain-acyl-CoA dehydrogenase: ABK1_1210, ABK1_3300; acyl-CoA dehydrogenase: ABK1_1156.
Step 14: trans-Dec-2-enoyl-CoA <=> (S)-Hydroxydecanoyl-CoA. (S)-Hydroxydecanoyl-CoA <=> trans-Dec-2-enoyl-CoA + H2O (R04744, EC 4.2.1.17). Catalysed by enoyl-CoA hydratase: ABK1_0139, ABK1_1789, ABK1_1842; 3-hydroxyacyl-CoA dehydrogenase / enoyl-CoA hydratase / 3-hydroxybutyryl-CoA epimerase: ABK1_3154; 3-hydroxyacyl-CoA dehydrogenase / enoyl-CoA hydratase / 3-hydroxybutyryl-CoA epimerase / enoyl-CoA isomerase: ABK1_0349.
Step 15: (S)-Hydroxydecanoyl-CoA <=> 3-Oxodecanoyl-CoA. Reaction R04743. No gene is listed for this step.
Step 16: 3-Oxodecanoyl-CoA <=> Octanoyl-CoA + Acetyl-CoA. Octanoyl-CoA + Acetyl-CoA <=> CoA + 3-Oxodecanoyl-CoA (R03778, EC 2.3.1.16). Catalysed by acetyl-CoA acyltransferase: ABK1_0348.
Step 17: Octanoyl-CoA => trans-Oct-2-enoyl-CoA. Octanoyl-CoA + FAD <=> trans-Oct-2-enoyl-CoA + FADH2 (R03777, EC 1.3.8.7, 1.3.8.8, 1.3.99.-). Catalysed by acyl-CoA dehydrogenase: ABK1_2125, ABK1_2412, ABK1_2451, ABK1_3263; long-chain-acyl-CoA dehydrogenase: ABK1_1210, ABK1_3300; acyl-CoA dehydrogenase: ABK1_1156.
Step 18: trans-Oct-2-enoyl-CoA <=> (S)-3-Hydroxyoctanoyl-CoA. (S)-3-Hydroxyoctanoyl-CoA <=> trans-Oct-2-enoyl-CoA + H2O (R04746, EC 4.2.1.17). Catalysed by enoyl-CoA hydratase: ABK1_0139, ABK1_1789, ABK1_1842; 3-hydroxyacyl-CoA dehydrogenase / enoyl-CoA hydratase / 3-hydroxybutyryl-CoA epimerase: ABK1_3154; 3-hydroxyacyl-CoA dehydrogenase / enoyl-CoA hydratase / 3-hydroxybutyryl-CoA epimerase / enoyl-CoA isomerase: ABK1_0349.
Step 19: (S)-3-Hydroxyoctanoyl-CoA <=> 3-Oxooctanoyl-CoA. (S)-3-Hydroxyoctanoyl-CoA + NAD+ <=> 3-Oxooctanoyl-CoA + NADH + H+ (R04745, EC 1.1.1.35). Catalysed by 3-hydroxyacyl-CoA dehydrogenase / enoyl-CoA hydratase / 3-hydroxybutyryl-CoA epimerase: ABK1_3154; 3-hydroxyacyl-CoA dehydrogenase / enoyl-CoA hydratase / 3-hydroxybutyryl-CoA epimerase / enoyl-CoA isomerase: ABK1_0349.
Step 20: 3-Oxooctanoyl-CoA <=> Hexanoyl-CoA + Acetyl-CoA. Hexanoyl-CoA + Acetyl-CoA <=> CoA + 3-Oxooctanoyl-CoA (R04747, EC 2.3.1.16). Catalysed by acetyl-CoA acyltransferase: ABK1_0348.
Step 21: Hexanoyl-CoA => trans-Hex-2-enoyl-CoA. Hexanoyl-CoA + FAD <=> trans-Hex-2-enoyl-CoA + FADH2 (R04751, EC 1.3.8.1, 1.3.8.7, 1.3.8.8, 1.3.99.-). Catalysed by butyryl-CoA dehydrogenase: ABK1_0138; acyl-CoA dehydrogenase: ABK1_2125, ABK1_2412, ABK1_2451, ABK1_3263; long-chain-acyl-CoA dehydrogenase: ABK1_1210, ABK1_3300; acyl-CoA dehydrogenase: ABK1_1156.
Step 22: trans-Hex-2-enoyl-CoA <=> (S)-Hydroxyhexanoyl-CoA. (S)-Hydroxyhexanoyl-CoA <=> trans-Hex-2-enoyl-CoA + H2O (R04749, EC 4.2.1.17). Catalysed by enoyl-CoA hydratase: ABK1_0139, ABK1_1789, ABK1_1842; 3-hydroxyacyl-CoA dehydrogenase / enoyl-CoA hydratase / 3-hydroxybutyryl-CoA epimerase: ABK1_3154; 3-hydroxyacyl-CoA dehydrogenase / enoyl-CoA hydratase / 3-hydroxybutyryl-CoA epimerase / enoyl-CoA isomerase: ABK1_0349.
Step 23: (S)-Hydroxyhexanoyl-CoA <=> 3-Oxohexanoyl-CoA. (S)-Hydroxyhexanoyl-CoA + NAD+ <=> 3-Oxohexanoyl-CoA + NADH + H+ (R04748, EC 1.1.1.35). Catalysed by 3-hydroxyacyl-CoA dehydrogenase / enoyl-CoA hydratase / 3-hydroxybutyryl-CoA epimerase: ABK1_3154; 3-hydroxyacyl-CoA dehydrogenase / enoyl-CoA hydratase / 3-hydroxybutyryl-CoA epimerase / enoyl-CoA isomerase: ABK1_0349.
Step 24: 3-Oxohexanoyl-CoA <=> Butanoyl-CoA + Acetyl-CoA. Acetyl-CoA + Butanoyl-CoA <=> CoA + 3-Oxohexanoyl-CoA (R01177, EC 2.3.1.16, 2.3.1.9). Catalysed by acetyl-CoA C-acetyltransferase: ABK1_1479, ABK1_2226, ABK1_3143, ABK1_3153; acetyl-CoA acyltransferase: ABK1_0348.
Step 25: Butanoyl-CoA <=> Crotonoyl-CoA. Butanoyl-CoA + FAD <=> FADH2 + Crotonoyl-CoA (R01175, EC 1.3.8.1, 1.3.8.7, 1.3.99.-). Catalysed by butyryl-CoA dehydrogenase: ABK1_0138; acyl-CoA dehydrogenase: ABK1_2125, ABK1_2412, ABK1_2451, ABK1_3263; acyl-CoA dehydrogenase: ABK1_1156.
Step 26: Crotonoyl-CoA <=> (S)-3-Hydroxybutanoyl-CoA. (S)-3-Hydroxybutanoyl-CoA <=> Crotonoyl-CoA + H2O (R03026, EC 4.2.1.17). Catalysed by enoyl-CoA hydratase: ABK1_0139, ABK1_1789, ABK1_1842; 3-hydroxyacyl-CoA dehydrogenase / enoyl-CoA hydratase / 3-hydroxybutyryl-CoA epimerase: ABK1_3154; 3-hydroxyacyl-CoA dehydrogenase / enoyl-CoA hydratase / 3-hydroxybutyryl-CoA epimerase / enoyl-CoA isomerase: ABK1_0349.
Step 27: (S)-3-Hydroxybutanoyl-CoA <=> Acetoacetyl-CoA. (S)-3-Hydroxybutanoyl-CoA + NAD+ <=> Acetoacetyl-CoA + NADH + H+ (R01975, EC 1.1.1.35). Catalysed by 3-hydroxyacyl-CoA dehydrogenase / enoyl-CoA hydratase / 3-hydroxybutyryl-CoA epimerase: ABK1_3154; 3-hydroxyacyl-CoA dehydrogenase / enoyl-CoA hydratase / 3-hydroxybutyryl-CoA epimerase / enoyl-CoA isomerase: ABK1_0349.
Step 28: Acetoacetyl-CoA <=> Acetyl-CoA. 2 Acetyl-CoA <=> CoA + Acetoacetyl-CoA (R00238, EC 2.3.1.16, 2.3.1.9). Catalysed by acetyl-CoA C-acetyltransferase: ABK1_1479, ABK1_2226, ABK1_3143, ABK1_3153; acetyl-CoA acyltransferase: ABK1_0348.

[Fatty acid biosynthesis, initiation (module M00082, partly present)]
Step 1: Acetyl-CoA => Malonyl-CoA. ATP + Acetyl-CoA + HCO3- <=> ADP + Orthophosphate + Malonyl-CoA (R00742, EC 6.4.1.2). Catalysed by acetyl-CoA carboxylase, biotin carboxylase subunit: ABK1_2601; acetyl-CoA carboxylase carboxyl transferase subunit alpha: ABK1_0648; acetyl-CoA carboxylase carboxyl transferase subunit beta: ABK1_3169; acetyl-CoA carboxylase biotin carboxyl carrier protein: ABK1_2600; acetyl-CoA/propionyl-CoA/long-chain acyl-CoA carboxylase, biotin carboxylase, biotin carboxyl carrier protein: ABK1_1719.
Step 2: Malonyl-CoA => Malonyl-[acyl-carrier protein]. Malonyl-CoA + Acyl-carrier protein <=> CoA + Malonyl-[acyl-carrier protein] (R01626, EC 2.3.1.39). Catalysed by [acyl-carrier-protein] S-malonyltransferase: ABK1_0814.
Step 3: From the substrate of step 1: Acetyl-CoA => Acetyl-[acyl-carrier protein]. Reaction R01624. No gene is listed for this step.
Step 4: Acetyl-[acyl-carrier protein] + Malonyl-[acyl-carrier protein] => Acetoacetyl-[acp]. Reaction R04355 (ABK1_0120, ABK1_0565, ABK1_0851, ABK1_0568), as in step 1 of module M00083.

[Further reactions]
Hexadecanoic acid => Palmitoyl-CoA. ATP + Hexadecanoic acid + CoA <=> AMP + Palmitoyl-CoA + Diphosphate (R01280, EC 6.2.1.3). Catalysed by long-chain-fatty-acid---CoA ligase: ABK1_0224.
Hexadecanoyl-[acp] => 3-Oxostearoyl-[acp]. Hexadecanoyl-[acp] + Malonyl-[acyl-carrier protein] <=> 3-Oxostearoyl-[acp] + Acyl-carrier protein + CO2 (R07762, EC 2.3.1.179, 2.3.1.41). Catalysed by 3-oxoacyl-[acyl-carrier-protein] synthase I: ABK1_0120, ABK1_0565, ABK1_0851; 3-oxoacyl-[acyl-carrier-protein] synthase II: ABK1_0568.
3-Oxostearoyl-[acp] => (3R)-3-Hydroxyoctadecanoyl-[acyl-carrier protein]. 3-Oxostearoyl-[acp] + NADPH + H+ <=> (3R)-3-Hydroxyoctadecanoyl-[acyl-carrier protein] + NADP+ (R07763, EC 1.1.1.100). Catalysed by 3-oxoacyl-[acyl-carrier protein] reductase: ABK1_0567, ABK1_0815, ABK1_1480, ABK1_1901, ABK1_2411, ABK1_2438.
(3R)-3-Hydroxyoctadecanoyl-[acyl-carrier protein] => (2E)-Octadecenoyl-[acp]. (3R)-3-Hydroxyoctadecanoyl-[acyl-carrier protein] <=> (2E)-Octadecenoyl-[acp] + H2O (R07764, EC 2.3.1.-, 4.2.1.-). Catalysed by 3-hydroxyacyl-[acyl-carrier-protein] dehydratase: ABK1_2553.
(2E)-Octadecenoyl-[acp] => Octadecanoyl-[acyl-carrier protein]. (2E)-Octadecenoyl-[acp] + NADH + H+ <=> Octadecanoyl-[acyl-carrier protein] + NAD+ (R07765, EC 1.3.1.9). Catalysed by enoyl-[acyl-carrier protein] reductase I: ABK1_0577.
Links Stearoyl-CoA and Oleoyl-CoA. Stearoyl-CoA + 2 Ferrocytochrome b5 + Oxygen + 2 H+ <=> Oleoyl-CoA + 2 Ferricytochrome b5 + 2 H2O (R02222, EC 1.14.19.1). Catalysed by stearoyl-CoA desaturase (Delta-9 desaturase): ABK1_3182.
Links Stearoyl-CoA and Oleoyl-CoA. Stearoyl-CoA + NADPH + H+ + Oxygen <=> Oleoyl-CoA + NADP+ + 2 H2O (R12048, EC 1.14.19.-). Catalysed by NADPH-dependent stearoyl-CoA 9-desaturase: ABK1_0072, ABK1_2787; stearoyl-CoA 9-desaturase NADPH oxidoreductase: ABK1_0071, ABK1_2788.

[Modules complete in this genome]
beta-Oxidation, acyl-CoA synthesis (M00086)
Fatty acid biosynthesis, elongation (M00083)
beta-Oxidation (M00087)
